Glycolysis / Gluconeogenesis - Enterobacter sp. DSM 30060
KEGG pathway ens00010
Organism: Enterobacter sp. DSM 30060 (Prokaryotes > Bacteria > Enterobacteria > Enterobacter)
The steps and any description are KEGG's general ones. This genome's genes are matched to them by orthology.
Class: Metabolism > Carbohydrate metabolism

Glycolysis is the process of converting glucose into pyruvate and generating small amounts of ATP (energy) and NADH (reducing power). It is a central pathway that produces important precursor metabolites: six-carbon compounds of glucose-6P and fructose-6P and three-carbon compounds of glycerone-P, glyceraldehyde-3P, glycerate-3P, phosphoenolpyruvate, and pyruvate. Acetyl-CoA, another important precursor metabolite, is produced by oxidative decarboxylation of pyruvate. When the enzyme genes of this pathway are examined in completely sequenced genomes, the reaction steps of three-carbon compounds from glycerone-P to pyruvate form a conserved core module, which is found in almost all organisms and which sometimes contains operon structures in bacterial genomes. Gluconeogenesis is a synthesis pathway of glucose from noncarbohydrate precursors. It is essentially a reversal of glycolysis with minor variations of alternative paths.

Glycolysis (Embden-Meyerhof pathway), glucose => pyruvate (module M00001, complete in this genome)
Step 1: alpha-D-Glucose => alpha-D-Glucose 6-phosphate. ATP + alpha-D-Glucose <=> ADP + alpha-D-Glucose 6-phosphate (R01786, EC 2.7.1.2). Catalysed by glucokinase: glk (HWQ15_01250).
Step 2: alpha-D-Glucose 6-phosphate <=> D-Fructose 6-phosphate (R13199, EC 5.3.1.9). Catalysed by glucose-6-phosphate isomerase: pgi (HWQ15_09760).
Step 3: D-Fructose 6-phosphate => D-Fructose 1,6-bisphosphate. ATP + D-Fructose 6-phosphate <=> ADP + D-Fructose 1,6-bisphosphate (R00756, EC 2.7.1.11). Catalysed by 6-phosphofructokinase 1: pfkA (HWQ15_07635); 6-phosphofructokinase 2: pfkB (HWQ15_17275).
Step 4: D-Fructose 1,6-bisphosphate <=> Glycerone phosphate + D-Glyceraldehyde 3-phosphate (R01068, EC 4.1.2.13). Catalysed by fructose-bisphosphate aldolase, class II: fbaA (HWQ15_03990), HWQ15_10025; fructose-bisphosphate aldolase, class I: fbaB (HWQ15_00210).
Step 5: Glycerone phosphate <=> D-Glyceraldehyde 3-phosphate. D-Glyceraldehyde 3-phosphate <=> Glycerone phosphate (R01015, EC 5.3.1.1). Catalysed by triosephosphate isomerase (TIM): tpiA (HWQ15_07615).
Step 6: D-Glyceraldehyde 3-phosphate <=> 3-Phospho-D-glyceroyl phosphate. D-Glyceraldehyde 3-phosphate + Orthophosphate + NAD+ <=> 3-Phospho-D-glyceroyl phosphate + NADH + H+ (R01061, EC 1.2.1.12). Catalysed by glyceraldehyde 3-phosphate dehydrogenase (phosphorylating): gapA (HWQ15_17045), gap (HWQ15_21445).
Step 7: 3-Phospho-D-glyceroyl phosphate <=> 3-Phospho-D-glycerate. ATP + 3-Phospho-D-glycerate <=> ADP + 3-Phospho-D-glyceroyl phosphate (R01512, EC 2.7.2.3). Catalysed by phosphoglycerate kinase: pgk (HWQ15_03995).
Step 8: 3-Phospho-D-glycerate <=> 2-Phospho-D-glycerate. 2-Phospho-D-glycerate <=> 3-Phospho-D-glycerate (R01518, EC 5.4.2.11, 5.4.2.12). Catalysed by 2,3-bisphosphoglycerate-dependent phosphoglycerate mutase: gpmA (HWQ15_15010); 2,3-bisphosphoglycerate-independent phosphoglycerate mutase: gpmM (HWQ15_09090); 2,3-bisphosphoglycerate-dependent phosphoglycerate mutase: gpmB (HWQ15_11710).
Step 9: 2-Phospho-D-glycerate <=> Phosphoenolpyruvate. 2-Phospho-D-glycerate <=> Phosphoenolpyruvate + H2O (R00658, EC 4.2.1.11). Catalysed by enolase 1/2/3: eno (HWQ15_03310).
Step 10: Phosphoenolpyruvate => Pyruvate. ATP + Pyruvate <=> ADP + Phosphoenolpyruvate (R00200, EC 2.7.1.40). Catalysed by pyruvate kinase: pykF (HWQ15_17565), pyk (HWQ15_21820).

Gluconeogenesis, oxaloacetate => fructose-6P (module M00003, complete in this genome)
Step 1: Oxaloacetate => Phosphoenolpyruvate. ATP + Oxaloacetate <=> ADP + Phosphoenolpyruvate + CO2 (R00341, EC 4.1.1.49). Catalysed by phosphoenolpyruvate carboxykinase (ATP): pckA (HWQ15_06300).
Step 2: Phosphoenolpyruvate <=> 2-Phospho-D-glycerate. Reaction R00658 (eno), as in step 9 of module M00001.
Step 3: 2-Phospho-D-glycerate <=> 3-Phospho-D-glycerate. Reaction R01518 (gpmA, gpmM, gpmB), as in step 8 of module M00001.
Step 4: 3-Phospho-D-glycerate <=> 3-Phospho-D-glyceroyl phosphate. Reaction R01512 (pgk), as in step 7 of module M00001.
Step 5: 3-Phospho-D-glyceroyl phosphate <=> D-Glyceraldehyde 3-phosphate. Reaction R01061 (gapA, gap), as in step 6 of module M00001.
Step 6: D-Glyceraldehyde 3-phosphate <=> Glycerone phosphate. Reaction R01015 (tpiA), as in step 5 of module M00001.
Step 7: Glycerone phosphate + D-Glyceraldehyde 3-phosphate <=> D-Fructose 1,6-bisphosphate. Reaction R01068 (fbaA, HWQ15_10025, fbaB), as in step 4 of module M00001.
Step 8: D-Fructose 1,6-bisphosphate => D-Fructose 6-phosphate. D-Fructose 1,6-bisphosphate + H2O <=> D-Fructose 6-phosphate + Orthophosphate (R00762, EC 3.1.3.11). Catalysed by fructose-1,6-bisphosphatase II: glpX (HWQ15_07595); fructose-1,6-bisphosphatase I: fbp (HWQ15_10860).

Pyruvate oxidation, pyruvate => acetyl-CoA (module M00307, complete in this genome)
Step 1: Pyruvate + Thiamin diphosphate => 2-(alpha-Hydroxyethyl)thiamine diphosphate. Pyruvate + Thiamin diphosphate <=> 2-(alpha-Hydroxyethyl)thiamine diphosphate + CO2 (R00014, EC 1.2.4.1). Catalysed by pyruvate dehydrogenase E1 component: aceE (HWQ15_12210).
Step 2: 2-(alpha-Hydroxyethyl)thiamine diphosphate + Enzyme N6-(lipoyl)lysine <=> [Dihydrolipoyllysine-residue acetyltransferase] S-acetyldihydrolipoyllysine + Thiamin diphosphate (R03270, EC 1.2.4.1). Catalysed by pyruvate dehydrogenase E1 component: aceE.
Step 3: [Dihydrolipoyllysine-residue acetyltransferase] S-acetyldihydrolipoyllysine <=> Acetyl-CoA + Enzyme N6-(dihydrolipoyl)lysine. Acetyl-CoA + Enzyme N6-(dihydrolipoyl)lysine <=> CoA + [Dihydrolipoyllysine-residue acetyltransferase] S-acetyldihydrolipoyllysine (R02569, EC 2.3.1.12). Catalysed by pyruvate dehydrogenase E2 component (dihydrolipoyllysine-residue acetyltransferase): aceF (HWQ15_12215).
* Alternative to steps 1-3: Pyruvate => Acetyl-CoA. Pyruvate + CoA + NAD+ <=> Acetyl-CoA + CO2 + NADH + H+ (R00209, EC 1.2.1.104). Catalysed by pyruvate dehydrogenase E1 component: aceE; dihydrolipoyl dehydrogenase: lpdA (HWQ15_12220); pyruvate dehydrogenase E2 component (dihydrolipoyllysine-residue acetyltransferase): aceF. Alternatively: 2 Reduced ferredoxin + Acetyl-CoA + CO2 + 2 H+ <=> 2 Oxidized ferredoxin + Pyruvate + CoA (R01196, EC 1.2.7.1). Catalysed by pyruvate-ferredoxin/flavodoxin oxidoreductase: nifJ (HWQ15_20170). Alternatively: Pyruvate + CoA + Oxidized flavodoxin <=> Acetyl-CoA + CO2 + Reduced flavodoxin (R10866, EC 1.2.8.1). Catalysed by pyruvate-ferredoxin/flavodoxin oxidoreductase: nifJ.
Step 4: Enzyme N6-(dihydrolipoyl)lysine <=> Enzyme N6-(lipoyl)lysine. Enzyme N6-(dihydrolipoyl)lysine + NAD+ <=> Enzyme N6-(lipoyl)lysine + NADH + H+ (R07618, EC 1.8.1.4). Catalysed by dihydrolipoyl dehydrogenase: lpdA.

Further reactions
* alpha-D-Glucose <=> beta-D-Glucose (R01602, EC 5.1.3.3). Catalysed by aldose 1-epimerase: galM (HWQ15_15015).
* beta-D-Glucose => beta-D-Glucose 6-phosphate. ATP + beta-D-Glucose <=> ADP + beta-D-Glucose 6-phosphate (R01600, EC 2.7.1.2). Catalysed by glucokinase: glk.
* alpha-D-Glucose 6-phosphate <=> beta-D-Glucose 6-phosphate (R02739, EC 5.1.3.15, 5.3.1.9). Catalysed by glucose-6-phosphate 1-epimerase: HWQ15_17040; glucose-6-phosphate isomerase: pgi.
* alpha-D-Glucose 6-phosphate <=> beta-D-Fructose 6-phosphate (R02740, EC 5.3.1.9). Catalysed by glucose-6-phosphate isomerase: pgi.
* Pyruvate <=> Phosphoenolpyruvate. ATP + Pyruvate + H2O <=> AMP + Phosphoenolpyruvate + Orthophosphate (R00199, EC 2.7.9.2). Catalysed by pyruvate, water dikinase: ppsA (HWQ15_17415).
* Acetate => Acetyl-CoA. ATP + Acetate + CoA <=> AMP + Diphosphate + Acetyl-CoA (R00235, EC 6.2.1.1). Catalysed by acetyl-CoA synthetase: acs (HWQ15_09990).
* Acetaldehyde <=> Acetate. Acetaldehyde + NADP+ + H2O <=> Acetate + NADPH + H+ (R00711, EC 1.2.1.-). Catalysed by aldehyde dehydrogenase: aldB (HWQ15_07260).
* Ethanol <=> Acetaldehyde. Ethanol + NADP+ <=> Acetaldehyde + NADPH + H+ (R00746, EC 1.1.1.2). Catalysed by alcohol/geraniol dehydrogenase (NADP+): HWQ15_05465.
* Ethanol <=> Acetaldehyde. Ethanol + NAD+ <=> Acetaldehyde + NADH + H+ (R00754, EC 1.1.1.1). Catalysed by alcohol dehydrogenase: fucO (HWQ15_07720); S-(hydroxymethyl)glutathione dehydrogenase / alcohol dehydrogenase: HWQ15_19215; acetaldehyde dehydrogenase / alcohol dehydrogenase: adhE (HWQ15_21055); alcohol dehydrogenase, propanol-preferring: adhP (HWQ15_19855).
* D-Glucose 1-phosphate => alpha-D-Glucose. D-Glucose 1-phosphate + H2O <=> alpha-D-Glucose + Orthophosphate (R00947, EC 3.1.3.10). Catalysed by glucose-1-phosphatase: agp (HWQ15_16260); glucose-1-phosphatase: yihX (HWQ15_07815).
* D-Glucose 1-phosphate <=> alpha-D-Glucose 6-phosphate (R00959, EC 5.4.2.2). Catalysed by phosphoglucomutase: pgm (HWQ15_14760).
* D-Glucose => alpha-D-Glucose 6-phosphate. Protein N(pi)-phospho-L-histidine + D-Glucose <=> Protein histidine + alpha-D-Glucose 6-phosphate (R02738, EC 2.7.1.199). Catalysed by sugar PTS system EIIA component: crr (HWQ15_01385); glucose PTS system EIICB or EIICBA component: ptsG (HWQ15_16760); maltose/glucose PTS system EIICB component: HWQ15_02070, HWQ15_03300, malX (HWQ15_05090); glucose PTS system EIICBA or EIICB component: HWQ15_13875.
* Salicin => Salicin 6-phosphate. Protein N(pi)-phospho-L-histidine + Salicin <=> Protein histidine + Salicin 6-phosphate (R04394, EC 2.7.1.-). Catalysed by beta-glucoside (arbutin/salicin/cellobiose) PTS system EIICB component: ascF (HWQ15_03050); sugar PTS system EIIA component: crr.
* Salicin 6-phosphate => beta-D-Glucose 6-phosphate. Salicin 6-phosphate + H2O <=> Salicyl alcohol + beta-D-Glucose 6-phosphate (R05134, EC 3.2.1.86). Catalysed by 6-phospho-beta-glucosidase: HWQ15_17220; 6-phospho-beta-glucosidase: HWQ15_01600, HWQ15_03055, HWQ15_03570, bglA (HWQ15_03875), HWQ15_08405, HWQ15_15360.
* Arbutin => Arbutin 6-phosphate. Protein N(pi)-phospho-L-histidine + Arbutin <=> Protein histidine + Arbutin 6-phosphate (R05132, EC 2.7.1.-). Catalysed by beta-glucoside (arbutin/salicin/cellobiose) PTS system EIICB component: ascF; sugar PTS system EIIA component: crr.
* Arbutin 6-phosphate => beta-D-Glucose 6-phosphate. Arbutin 6-phosphate + H2O <=> Hydroquinone + beta-D-Glucose 6-phosphate (R05133, EC 3.2.1.86). Catalysed by 6-phospho-beta-glucosidase: HWQ15_17220; 6-phospho-beta-glucosidase: HWQ15_01600, HWQ15_03055, HWQ15_03570, bglA, HWQ15_08405, HWQ15_15360.

Modules complete in this genome
* Glycolysis, core module involving three-carbon compounds (M00002)
* Gluconeogenesis, oxaloacetate => fructose-6P (M00003)
* Glycolysis (Embden-Meyerhof pathway), glucose => pyruvate (M00001)
* Pyruvate oxidation, pyruvate => acetyl-CoA (M00307)
